AGORA2 Escherichia coli KTE89, a genome-scale metabolic model of Escherichia coli KTE89: subsystems with one or two reactions

Toluene degradation
1. (3S)-3-Hydroxyacyl-CoA:NAD+ oxidoreductase (3HACOAOR)
   (Hydroxymethylphenyl)succinyl-CoA + NAD+ <-> Benzoylsuccinyl-CoA + H+ + NADH  (cytosol)
   Genes: A1W9_RS04045 or A1W9_RS12055
2. 4-Carboxymethyl-4-methylbut-2-en-1,4-olide methylmutase (CMMBMM)
   4-Methylmuconolactone <-> 3-Methylmuconolactone  (cytosol)
   Genes: WP_001298348.1

Carbon fixation pathways in prokaryotes
1. 3-Hydroxypropionyl-CoA hydro-lyase (3HPCOAHL)
   3-hydroxypropanoyl-CoA(4-) <-> H2O + acryloyl-CoA(4-)  (cytosol)
   Genes: (A1W9_RS04045 or WP_001519183.1 or A1W9_RS12055) or (WP_001069452.1 or A1W9_RS14845)

Glycine, serine and threonine metabolism
1. 2-Aminobut-2-enoate aminohydrolase (spontaneous) (ABAH)
   2-Aminobut-2-enoate + H2O <-> 2-Oxobutanoate + Ammonium  (cytosol)
   Genes: A1W9_RS14520

Ether lipid metabolism
1. Acyl-CoA:1-O-alk-1-enyl-glycero-3-phosphocholine 2-O-acyltransferase (AGPCAT)
   Acyl coenzyme A + 1-Alkenylglycerophosphocholine <-> Choline plasmalogen + CoA + H+  (cytosol)
   Genes: WP_001213847.1

Atrazine degradation
1. biuret amidohydrolase (BUAMDH)
   Biuret + H2O <-> Allophanate + Ammonium  (cytosol)
   Genes: WP_000114984.1 or A1W9_RS06925
2. Biuret amidohydrolase (BURTADH)
   Biuret + H2O + H+ <-> CO2 + Ammonium + Urea  (cytosol)
   Genes: WP_000114984.1 or A1W9_RS06925

Transport, extracellular
1. Benzamide diffusion extracellular to periplasm (BZAMtex)
   Benzamide [extracellular space] <-> Benzamide [periplasm]

C5-branched dibasic acid metabolism
1. (3S)-citryl-CoA oxaloacetate-lyase (acetyl-CoA-forming) (CCOAOAAL)
   (3S)-Citryl-CoA <-> Acetyl-CoA + H+ + Oxaloacetate  (cytosol)
   Genes: A1W9_RS18195 or WP_000478690.1

Oxidative phosphorylation
1. Cytochrome c peroxidase (CCP), EC 1.11.1.5
   2 Ferrocytochrome C + Hydrogen peroxide + 2 H+ -> 2 Ferricytochrome c + 2 H2O  (cytosol)
   Genes: WP_000784837.1
2. Inorganic Diphosphatase (PPA), EC 3.6.1.1
   H2O + Diphosphate -> H+ + 2 phosphate  (cytosol)
   Genes: WP_000055070.1 or A1W9_RS02050

Biosynthesis of siderophore group nonribosomal peptides
1. isochorismatase (ICHORT), EC 3.3.2.1
   H2O + Isochorismate -> 2,3-Dihydro-2,3-dihydroxybenzoate + Pyruvate  (cytosol)
   Genes: A1W9_RS20945 or (A1W9_RS04155 or WP_000997102.1)
2. 2,3-dihydro-2,3-dihydroxybenzoate dehydrogenase (DHBD), EC 1.3.1.28
   2,3-Dihydro-2,3-dihydroxybenzoate + NAD+ <-> 2,3-Dihydroxybenzoate + H+ + NADH  (cytosol)
   Genes: A1W9_RS20940

Nicotine degradation
1. 2,3-Dimethylmalate pyruvate-lyase (DMMPL)
   2,3-Dimethylmalate <-> Propionate + Pyruvate  (cytosol)
   Genes: WP_000639997.1

Diterpenoid biosynthesis
1. (Gibberellin-9),2-oxoglutarate:oxygen oxidoreductase (3beta-hydroxylating) (G92OGLUOR)
   2-Oxoglutarate + Gibberellin A9 + O2 <-> CO2 + Gibberellin A4 + Succinate  (cytosol)
   Genes: WP_000004064.1
2. (Gibberellin-20),2-oxoglutarate:oxygen oxidoreductase (3beta-hydroxylating) (GOGOR)
   2-Oxoglutarate + Gibberellin 20 + O2 -> CO2 + Gibberellin 1 + Succinate  (cytosol)
   Genes: WP_000004064.1

Heparan sulfate degradation
1. B-galactosidase (Lactulose) (GALASE_LACTL)
   H2O + Lactulose -> D-Fructose + D-Galactose  (cytosol)
   Genes: 1182693.3.189_12.peg

tRNA Charging
1. glutamyl-tRNA reductase (GLUTRR), EC 1.2.1.70
   L-Glutamyl-tRNA(Glu) + H+ + NADPH -> L-Glutamate 1-semialdehyde + NADP+ + tRNA (Glu)  (cytosol)
   Genes: A1W9_RS17555 or WP_001313766.1
2. Glutamyl-tRNA synthetase (GLUTRS), EC 6.1.1.17
   ATP + L-glutamate + tRNA (Glu) -> AMP + L-Glutamyl-tRNA(Glu) + Diphosphate  (cytosol)
   Genes: A1W9_RS11855

Glycosphingolipid metabolism
1. Beta-Galactosidase (HMR_0819), EC 3.2.1.23
   gibberellin A1(1-) + H2O -> GA2 + D-Galactose  (cytosol)
   Genes: A1W9_RS22260

Arachidonic acid metabolism
1. Glutathione Peroxidase (HMR_0960), EC 1.11.1.9
   5(S)-HPETE(1-) + 2 Reduced glutathione -> 5(S)-HETE + Oxidized glutathione + H2O  (cytosol)
   Genes: WP_001154183.1 or A1W9_RS15485

Bile acid synthesis
1. Propanoyl Coenzyme A C-Acyltransferase cytosolic (HMR_1710c)
   3a,7a-Dihydroxy-5b-24-oxocholestanoyl-CoA + CoA -> chenodeoxycholoyl coenzyme a + Propanoyl-CoA  (cytosol)
   Genes: WP_001350210.1 or A1W9_RS22270
2. Alcohol Dehydrogenase Bile Acid Biosynthesis (r0739)
   NAD+ + 5beta-cholestane-3alpha,7alpha,26-triol <-> H+ + NADH + 3alpha,7alpha-dihydroxy-5beta-cholestan-26-al  (cytosol)
   Genes: WP_000737378.1 or A1W9_RS22320 or A1W9_RS20575 or A1W9_RS03915 or WP_001519241.1 or WP_000234751.1 or A1W9_RS05390 or A1W9_RS01850 or A1W9_RS17410 or WP_001058819.1 or A1W9_RS16545

Histone phosphorylation
1. [Protein]-L-serine epimerase (LSERE)
   Protein serine <-> [Protein]-D-serine  (cytosol)
   Genes: A1W9_RS03440 or WP_001312258.1
2. ATP:protein-L-histidine N(pi)-phosphotransferase (PHPT)
   ATP + Protein histidine -> ADP + H+ + Protein N-pros-phosphohistidine  (cytosol)
   Genes: WP_000095707.1 or A1W9_RS12275 or A1W9_RS07715

Limonene and pinene degradation
1. cis-2-Methyl-5-isopropylhexa-2,5-dienal dehydrogenase (MIPHDDH)
   cis-2-Methyl-5-isopropylhexa-2,5-dienal + H2O + NAD+ <-> cis-2-Methyl-5-isopropylhexa-2,5-dienoic acid + 2 H+ + NADH  (cytosol)
   Genes: A1W9_RS06175 or WP_000799949.1 or WP_001289178.1
2. trans-2-Methyl-5-isopropylhexa-2,5-dienal dehydrogenase (TMIPHDH)
   H2O + NAD+ + trans-2-Methyl-5-isopropylhexa-2,5-dienal <-> 2 H+ + NADH + trans-2-Methyl-5-isopropylhexa-2,5-dienoic acid  (cytosol)
   Genes: A1W9_RS06175 or WP_000799949.1 or WP_001289178.1

Naphthalene degradation
1. Spore photoproduct lyase (EC 4.1.99.-) (NP2MSUCCS)
   2-Methylnaphthalene + Fumarate -> Naphthyl-2-methyl-succinic acid  (cytosol)
   Genes: WP_001076989.1
2. Acetyl-CoA:acetoacetyl-CoA transferase, alpha subunit (EC 2.8.3.8) (SNCOAT), EC 2.8.3.-
   Naphthyl-2-methyl-succinic acid + Succinyl-CoA <-> Naphthyl-2-methyl-succinyl-CoA + Succinate  (cytosol)
   Genes: (A1W9_RS12625 or A1W9_RS15570) and (A1W9_RS12630 or A1W9_RS15570)

D-Arginine and D-ornithine metabolism
1. Ornithine racemase (ORNR)
   Ornithine <-> D-ornithinium(1+)  (cytosol)
   Genes: A1W9_RS04045 or A1W9_RS12055

Cyanoamino acid metabolism
1. (Z)-phenylacetaldehyde-oxime hydro-lyase (PACALDOHL)
   (Z)-Phenylacetaldehyde oxime <-> Benzyl cyanide + H2O  (cytosol)
   Genes: A1W9_RS17675 or A1W9_RS03005

CoA catabolism
1. (R)-Pantetheine Amidohydrolase (PNTEH), EC 3.5.1.92
   H2O + pantetheine -> cysteaminium + (R)-Pantothenate  (cytosol)
   Genes: WP_000368525.1 or A1W9_RS15335
2. ATP:Pantothenate 4-Phosphotransferase (r0679), EC 2.7.1.33
   N-[(R)-pantothenoyl]-L-cysteinate + ATP <-> N-((R)-4-Phosphopantothenoyl)-L-cysteine + ADP + H+  (cytosol)
   Genes: A1W9_RS03405

Lipoate metabolism
1. RE1944 (RE1944C), EC 2.3.1.65
   ATP + Lipoate <-> lipoyl-AMP(1-) + Diphosphate  (cytosol)
   Genes: A1W9_RS01080 or A1W9_RS01085

Phosphatidylinositol phosphate metabolism
1. RE3270C
   H2O + 1-phosphatidyl-1D-myo-inositol 3-phosphate(3-) <-> 1-phosphatidyl-1D-myo-inositol(1-) + phosphate  (cytosol)
   Genes: WP_000106820.1

Isoquinoline alkaloid biosynthesis
1. (R)-reticuline:NADP+ oxidoreductase (RTCLNOR)
   1,2-Dehydroreticulinium + NADPH <-> NADP+ + (R)-Reticuline  (cytosol)
   Genes: A1W9_RS05800
2. S-Adenosyl-L-methionine:unsaturated-phospholipid methyltransferase (SALMMT)
   S-Adenosyl-L-methionine + Phospholipid olefinic fatty acid <-> S-Adenosyl-L-homocysteine + H+ + Phospholipid methylene fatty acid  (cytosol)
   Genes: A1W9_RS04100

Carbon fixation in photosynthetic organisms
1. Sedoheptulose 1,7-bisphosphate 1-phosphohydrolase (S17BPH)
   H2O + Sedoheptulose 1,7-bisphosphate -> phosphate + Sedoheptulose 7-phosphate  (cytosol)
   Genes: A1W9_RS13595